Cysteine and methionine metabolism in Borrelia duttonii (strain Ly)
Subsystem of Path2Models BMID000000141593, a genome-scale metabolic model of Borrelia duttonii (strain Ly). It holds 7 reactions and 7 genes.
The model assigns no subsystems; reactions are grouped by the KEGG pathway of their KEGG reaction, so a group may be only a fragment of its pathway. Arrows are two-way because the pipeline did not curate directions.

reaction | equation | compartment | EC | gene rule | PMID
MNXR55735_i: Methylthioadenosine methylthioribohydrolase | adenine + 5-S-methyl-5-thio-alpha-D-ribofuranose ⇌ 5'-S-methyl-5'-thioadenosine + H2O | intracellular | 3.2.2.16, 3.2.2.9 | BDU_370 or MetaCyc_GJ78_370_MONOMER | -
MNXR31849_i: 3-Mercaptolactate:NAD+ oxidoreductase | H(+) + NADH(2-) + 3-mercaptopyruvate ⇌ NAD(+) + 3-Mercaptolactate | intracellular | 1.1.1.27 | BDU_90 | -
MNXR3487_i: ATP:L-methionine S-adenosyltransferase | H2O + ATP + L-methionine zwitterion ⇌ diphosphate(3-) + S-adenosyl-L-methionine + phosphate | intracellular | 2.5.1.6 | BDU_371 or MetaCyc_GJ78_371_MONOMER | -
MNXR4623_i: S-(5-deoxy-D-ribos-5-yl)-L-homocysteine homocysteine-lyase [(4S)-4,5-dihydroxypentan-2,3-dione-forming] | homocysteine zwitterion + (S)-4,5-dihydroxypentane-2,3-dione ⇌ S-(5-deoxy-D-ribos-5-yl)-L-homocysteine zwitterion | intracellular | 4.4.1.21 | BDU_372 or MetaCyc_GJ78_372_MONOMER | -
MNXR579_i: S-Adenosyl-L-homocysteine homocysteinylribohydrolase | adenine + S-(5-deoxy-D-ribos-5-yl)-L-homocysteine zwitterion ⇌ S-adenosyl-L-homocysteine + H2O | intracellular | 3.2.2.9 | BDU_370 or MetaCyc_GJ78_370_MONOMER | -
MNXR7613_i: 5-Methyltetrahydropteroyltri-L-glutamate:L-homocysteine S-methyltransferase | homocysteine zwitterion + 5-methyltetrahydropteroyltri-L-glutamate(4-) ⇌ tetrahydropteroyltri-L-glutamate(4-) + L-methionine zwitterion | intracellular | 2.1.1.14 | - | -
MNXR3495_i: 5-Methyltetrahydrofolate:L-homocysteine S-methyltransferase | L-methionine zwitterion + (6S)-5,6,7,8-tetrahydrofolate ⇌ homocysteine zwitterion + 5-methyltetrahydrofolate(2-) | intracellular | 2.1.1.13, 2.1.1.14 | - | -

Genes: BDU_370, MetaCyc_GJ78_370_MONOMER, BDU_371, MetaCyc_GJ78_371_MONOMER, BDU_372, MetaCyc_GJ78_372_MONOMER, BDU_90